Glycerophospholipid metabolism in Rubrobacter xylanophilus DSM 9941
Subsystem of KBase model GCF_000014185.1, a genome-scale metabolic model of Rubrobacter xylanophilus DSM 9941. It holds 53 reactions and 13 genes.
The model file names no subsystems; reactions are grouped by the subsystem or pathway that their identifiers have in BiGG, VMH, KEGG or MetaCyc, so a group may be only a fragment of its pathway.

1. diacylglycerol kinase (n-C14:1) (rxn08296_c0), EC 2.7.1.107
   ATP + 1,2-Diacyl-sn-glycerol ditetradec-7-enoyl <-> ADP + 1,2-ditetradec-7-enoyl-sn-glycerol 3-phosphate  (cytosol)
   Genes: RXYL_RS07680

2. CDP-diacylglycerol synthetase (n-C14:1) (rxn08308_c0), EC 2.7.7.41
   CTP + 1,2-ditetradec-7-enoyl-sn-glycerol 3-phosphate <-> PPi + H+ + CDP-1,2-ditetradec-7-enoylglycerol  (cytosol)
   Genes: RXYL_RS07145

3. Phosphatidylglycerol synthase (n-C14:1) (rxn09110_c0), EC 2.7.8.5
   Glycerol-3-phosphate + CDP-1,2-ditetradec-7-enoylglycerol <-> CMP + Phosphatidylglycerophosphate ditetradec-7-enoyl  (cytosol)
   Genes: RXYL_RS06190 and RXYL_RS14890 and RXYL_RS07315

4. Phosphatidylserine syntase (n-C14:1) (rxn09207_c0), EC 2.7.8.8
   L-Serine + CDP-1,2-ditetradec-7-enoylglycerol -> CMP + 2 H+ + phosphatidylserine ditetradec-7-enoyl  (cytosol)
   Genes: RXYL_RS01460

5. Phosphatidylserine decarboxylase (n-C14:1) (rxn09199_c0), EC 4.1.1.65
   2 H+ + phosphatidylserine ditetradec-7-enoyl <-> CO2 + phosphatidylethanolamine ditetradec-7-enoyl  (cytosol)
   Genes: RXYL_RS01455

6. Glycerophosphodiester phosphodiesterase (Glycerophosphoglycerol) (rxn08669_c0), EC 3.1.4.46
   H2O + Glycerophosphoglycerol -> H+ + Glycerol-3-phosphate + Glycerol  (cytosol)
   Genes: RXYL_RS10380 and RXYL_RS10035 and RXYL_RS01545

7. glycerol-3-phosphate acyltransferase (C18:0) (rxn08551_c0), EC 2.3.1.15
   H+ + Glycerol-3-phosphate + Octadecanoyl-ACP -> ACP + 1-octadecanoyl-sn-glycerol 3-phosphate  (cytosol)
   Genes: RXYL_RS07015 and RXYL_RS10605

8. 1-octadecanoyl-sn-glycerol 3-phosphate O-acyltransferase (n-C18:0) (rxn08088_c0), EC 2.3.1.51
   2 H+ + Octadecanoyl-ACP + 1-octadecanoyl-sn-glycerol 3-phosphate -> ACP + 1,2-dioctadecanoyl-sn-glycerol 3-phosphate  (cytosol)
   Genes: RXYL_RS07325

9. CDP-diacylglycerol synthetase (n-C18:0) (rxn08311_c0), EC 2.7.7.41
   CTP + 1,2-dioctadecanoyl-sn-glycerol 3-phosphate <-> PPi + H+ + CDP-1,2-dioctadecanoylglycerol  (cytosol)
   Genes: RXYL_RS07145

10. Phosphatidylserine syntase (n-C18:0) (rxn09210_c0), EC 2.7.8.8
   L-Serine + CDP-1,2-dioctadecanoylglycerol -> CMP + 2 H+ + phosphatidylserine dioctadecanoyl  (cytosol)
   Genes: RXYL_RS01460

11. Phosphatidylserine decarboxylase (n-C18:0) (rxn09202_c0), EC 4.1.1.65
   2 H+ + phosphatidylserine dioctadecanoyl <-> CO2 + phosphatidylethanolamine dioctadecanoyl  (cytosol)
   Genes: RXYL_RS01455

12. Phosphatidylglycerol synthase (n-C18:0) (rxn09113_c0), EC 2.7.8.5
   Glycerol-3-phosphate + CDP-1,2-dioctadecanoylglycerol <-> CMP + Phosphatidylglycerophosphate dioctadecanoyl  (cytosol)
   Genes: RXYL_RS14890 and RXYL_RS06190 and RXYL_RS07315

13. phosphatidylglycerol phosphate phosphatase (n-C18:0) (rxn09106_c0), EC 3.1.3.27
   H2O + Phosphatidylglycerophosphate dioctadecanoyl -> Phosphate + H+ + Phosphatidylglycerol dioctadecanoyl  (cytosol)

14. diacylglycerol kinase (n-C18:0) (rxn08299_c0), EC 2.7.1.107
   ATP + 1,2-Diacyl-sn-glycerol dioctadecanoyl <-> ADP + 1,2-dioctadecanoyl-sn-glycerol 3-phosphate  (cytosol)
   Genes: RXYL_RS07680

15. Phosphatidylglycerol synthase (n-C16:0) (rxn09111_c0), EC 2.7.8.5
   Glycerol-3-phosphate + CDP-1,2-dihexadecanoylglycerol <-> CMP + Phosphatidylglycerophosphate dihexadecanoyl  (cytosol)
   Genes: RXYL_RS06190 and RXYL_RS14890 and RXYL_RS07315

16. Phosphatidylglycerol synthase (n-C18:1) (rxn09114_c0), EC 2.7.8.5
   Glycerol-3-phosphate + CDP-1,2-dioctadec-11-enoylglycerol <-> CMP + Phosphatidylglycerophosphate dioctadec-11-enoyl  (cytosol)
   Genes: RXYL_RS06190 and RXYL_RS14890 and RXYL_RS07315

17. glycerol-3-phosphate acyltransferase (C12:0) (rxn08546_c0), EC 2.3.1.15
   Glycerol-3-phosphate + Dodecanoyl-ACP -> ACP + 1-dodecanoyl-sn-glycerol 3-phosphate  (cytosol)
   Genes: RXYL_RS07015 and RXYL_RS10605

18. 1-tetradecanoyl-sn-glycerol 3-phosphate O-acyltransferase (n-C12:0) (rxn08083_c0), EC 2.3.1.51
   H+ + Dodecanoyl-ACP + 1-dodecanoyl-sn-glycerol 3-phosphate -> ACP + 1,2-didodecanoyl-sn-glycerol 3-phosphate  (cytosol)
   Genes: RXYL_RS07325

19. CDP-diacylglycerol synthetase (n-C12:0) (rxn08306_c0), EC 2.7.7.41
   CTP + 1,2-didodecanoyl-sn-glycerol 3-phosphate <-> PPi + H+ + CDP-1,2-didodecanoylglycerol  (cytosol)
   Genes: RXYL_RS07145

20. Phosphatidylserine syntase (n-C12:0) (rxn09205_c0), EC 2.7.8.8
   L-Serine + CDP-1,2-didodecanoylglycerol -> CMP + 2 H+ + phosphatidylserine didodecanoyl  (cytosol)
   Genes: RXYL_RS01460

21. Phosphatidylserine decarboxylase (n-C12:0) (rxn09197_c0), EC 4.1.1.65
   2 H+ + phosphatidylserine didodecanoyl <-> CO2 + phosphatidylethanolamine didodecanoyl  (cytosol)
   Genes: RXYL_RS01455

22. Phosphatidylglycerol synthase (n-C12:0) (rxn09108_c0), EC 2.7.8.5
   Glycerol-3-phosphate + CDP-1,2-didodecanoylglycerol <-> CMP + Phosphatidylglycerophosphate didodecanoyl  (cytosol)
   Genes: RXYL_RS06190 and RXYL_RS14890 and RXYL_RS07315

23. diacylglycerol kinase (n-C12:0) (rxn08294_c0), EC 2.7.1.107
   ATP + 1,2-Diacyl-sn-glycerol didodecanoyl <-> ADP + 1,2-didodecanoyl-sn-glycerol 3-phosphate  (cytosol)
   Genes: RXYL_RS07680

24. glycerol-3-phosphate acyltransferase (C14:0) (rxn08547_c0), EC 2.3.1.15
   Glycerol-3-phosphate + Myristoyl-ACP -> ACP + 1-tetradecanoyl-sn-glycerol 3-phosphate  (cytosol)
   Genes: RXYL_RS07015 and RXYL_RS10605

25. 1-tetradecanoyl-sn-glycerol 3-phosphate O-acyltransferase (n-C14:0) (rxn08084_c0), EC 2.3.1.51
   H+ + Myristoyl-ACP + 1-tetradecanoyl-sn-glycerol 3-phosphate -> ACP + 1,2-ditetradecanoyl-sn-glycerol 3-phosphate  (cytosol)
   Genes: RXYL_RS07325

26. CDP-diacylglycerol synthetase (n-C14:0) (rxn08307_c0), EC 2.7.7.41
   CTP + 1,2-ditetradecanoyl-sn-glycerol 3-phosphate <-> PPi + H+ + CDP-1,2-ditetradecanoylglycerol  (cytosol)
   Genes: RXYL_RS07145

27. Phosphatidylserine syntase (n-C14:0) (rxn09206_c0), EC 2.7.8.8
   L-Serine + CDP-1,2-ditetradecanoylglycerol -> CMP + 2 H+ + phosphatidylserine ditetradecanoyl  (cytosol)
   Genes: RXYL_RS01460

28. Phosphatidylserine decarboxylase (n-C14:0) (rxn09198_c0), EC 4.1.1.65
   2 H+ + phosphatidylserine ditetradecanoyl <-> CO2 + phosphatidylethanolamine ditetradecanoyl  (cytosol)
   Genes: RXYL_RS01455

29. Phosphatidylglycerol synthase (n-C14:0) (rxn09109_c0), EC 2.7.8.5
   Glycerol-3-phosphate + CDP-1,2-ditetradecanoylglycerol <-> CMP + Phosphatidylglycerophosphate ditetradecanoyl  (cytosol)
   Genes: RXYL_RS06190 and RXYL_RS14890 and RXYL_RS07315

30. diacylglycerol kinase (n-C14:0) (rxn08295_c0), EC 2.7.1.107
   ATP + 1,2-Diacyl-sn-glycerol ditetradecanoyl <-> ADP + 1,2-ditetradecanoyl-sn-glycerol 3-phosphate  (cytosol)
   Genes: RXYL_RS07680

31. glycerol-3-phosphate acyltransferase (C18:1) (rxn08552_c0), EC 2.3.1.15
   2 H+ + Glycerol-3-phosphate + Octadecenoyl-ACP -> ACP + 1-octadec-11-enoyl-sn-glycerol 3-phosphate  (cytosol)
   Genes: RXYL_RS07015 and RXYL_RS10605

32. 1-octadec-7-enoyl-sn-glycerol 3-phosphate O-acyltransferase (n-C18:1) (rxn08089_c0), EC 2.3.1.51
   H+ + Octadecenoyl-ACP + 1-octadec-11-enoyl-sn-glycerol 3-phosphate -> ACP + 1,2-dioctadec-11-enoyl-sn-glycerol 3-phosphate  (cytosol)
   Genes: RXYL_RS07325

33. diacylglycerol kinase (n-C18:1) (rxn08300_c0), EC 2.7.1.107
   ATP + 1,2-Diacyl-sn-glycerol dioctadec-11-enoyl <-> ADP + 1,2-dioctadec-11-enoyl-sn-glycerol 3-phosphate  (cytosol)
   Genes: RXYL_RS07680

34. CDP-diacylglycerol synthetase (n-C18:1) (rxn08312_c0), EC 2.7.7.41
   CTP + 1,2-dioctadec-11-enoyl-sn-glycerol 3-phosphate <-> PPi + H+ + CDP-1,2-dioctadec-11-enoylglycerol  (cytosol)
   Genes: RXYL_RS07145

35. Phosphatidylserine syntase (n-C18:1) (rxn09211_c0), EC 2.7.8.8
   L-Serine + CDP-1,2-dioctadec-11-enoylglycerol -> CMP + 2 H+ + phosphatidylserine dioctadec-11-enoyl  (cytosol)
   Genes: RXYL_RS01460

36. Phosphatidylserine decarboxylase (n-C18:1) (rxn09203_c0), EC 4.1.1.65
   2 H+ + phosphatidylserine dioctadec-11-enoyl <-> CO2 + phosphatidylethanolamine dioctadec-11-enoyl  (cytosol)
   Genes: RXYL_RS01455

37. glycerol-3-phosphate acyltransferase (C14:1) (rxn08548_c0), EC 2.3.1.15
   2 H+ + Glycerol-3-phosphate + Tetradecenoyl-ACP -> ACP + 1-tetradec-7-enoyl-sn-glycerol 3-phosphate  (cytosol)
   Genes: RXYL_RS07015 and RXYL_RS10605

38. 1-tetradec-7-enoyl-sn-glycerol 3-phosphate O-acyltransferase (n-C14:1) (rxn08085_c0), EC 2.3.1.51
   H+ + Tetradecenoyl-ACP + 1-tetradec-7-enoyl-sn-glycerol 3-phosphate -> ACP + 1,2-ditetradec-7-enoyl-sn-glycerol 3-phosphate  (cytosol)
   Genes: RXYL_RS07325

39. glycerol-3-phosphate acyltransferase (C16:1) (rxn08550_c0), EC 2.3.1.15
   2 H+ + Glycerol-3-phosphate + Hexadecenoyl-ACP -> ACP + 1-hexadec-9-enoyl-sn-glycerol 3-phosphate  (cytosol)
   Genes: RXYL_RS07015 and RXYL_RS10605

40. 1-hexadec-7-enoyl-sn-glycerol 3-phosphate O-acyltransferase (n-C16:1) (rxn08087_c0), EC 2.3.1.51
   H+ + Hexadecenoyl-ACP + 1-hexadec-9-enoyl-sn-glycerol 3-phosphate -> ACP + 1,2-dihexadec-9-enoyl-sn-glycerol 3-phosphate  (cytosol)
   Genes: RXYL_RS07325

41. CDP-diacylglycerol synthetase (n-C16:1) (rxn08310_c0), EC 2.7.7.41
   CTP + 1,2-dihexadec-9-enoyl-sn-glycerol 3-phosphate <-> PPi + H+ + CDP-1,2-dihexadec-9-enoylglycerol  (cytosol)
   Genes: RXYL_RS07145

42. Phosphatidylserine syntase (n-C16:1) (rxn09209_c0), EC 2.7.8.8
   L-Serine + CDP-1,2-dihexadec-9-enoylglycerol -> CMP + 2 H+ + phosphatidylserine dihexadec-9-enoyl  (cytosol)
   Genes: RXYL_RS01460

43. Phosphatidylserine decarboxylase (n-C16:1) (rxn09201_c0), EC 4.1.1.65
   2 H+ + phosphatidylserine dihexadec-9-enoyl <-> CO2 + phosphatidylethanolamine dihexadec-9enoyl  (cytosol)
   Genes: RXYL_RS01455

44. Phosphatidylglycerol synthase (n-C16:1) (rxn09112_c0), EC 2.7.8.5
   Glycerol-3-phosphate + CDP-1,2-dihexadec-9-enoylglycerol <-> CMP + Phosphatidylglycerophosphate dihexadec-9-enoyl  (cytosol)
   Genes: RXYL_RS06190 and RXYL_RS14890 and RXYL_RS07315

45. diacylglycerol kinase (n-C16:1) (rxn08298_c0), EC 2.7.1.107
   ATP + 1,2-Diacyl-sn-glycerol dihexadec-9-enoyl <-> ADP + 1,2-dihexadec-9-enoyl-sn-glycerol 3-phosphate  (cytosol)
   Genes: RXYL_RS07680

46. glycerol-3-phosphate acyltransferase (C16:0) (rxn08549_c0), EC 2.3.1.15
   2 H+ + Glycerol-3-phosphate + Palmitoyl-ACP -> ACP + 1-hexadecanoyl-sn-glycerol 3-phosphate  (cytosol)
   Genes: RXYL_RS07015 and RXYL_RS10605

47. 1-hexadecanoyl-sn-glycerol 3-phosphate O-acyltransferase (n-C16:0) (rxn08086_c0), EC 2.3.1.51
   H+ + Palmitoyl-ACP + 1-hexadecanoyl-sn-glycerol 3-phosphate -> ACP + 1,2-dihexadecanoyl-sn-glycerol 3-phosphate  (cytosol)
   Genes: RXYL_RS07325

48. diacylglycerol kinase (n-C16:0) (rxn08297_c0), EC 2.7.1.107
   ATP + 1,2-Diacyl-sn-glycerol dihexadecanoyl <-> ADP + 1,2-dihexadecanoyl-sn-glycerol 3-phosphate  (cytosol)
   Genes: RXYL_RS07680

49. CDP-diacylglycerol synthetase (n-C16:0) (rxn08309_c0), EC 2.7.7.41
   CTP + 1,2-dihexadecanoyl-sn-glycerol 3-phosphate <-> PPi + H+ + CDP-1,2-dihexadecanoylglycerol  (cytosol)
   Genes: RXYL_RS07145

50. Phosphatidylserine syntase (n-C16:0) (rxn09208_c0), EC 2.7.8.8
   L-Serine + CDP-1,2-dihexadecanoylglycerol -> CMP + 2 H+ + phosphatidylserine dihexadecanoyl  (cytosol)
   Genes: RXYL_RS01460

51. Phosphatidylserine decarboxylase (n-C16:0) (rxn09200_c0), EC 4.1.1.65
   2 H+ + phosphatidylserine dihexadecanoyl <-> CO2 + phosphatidylethanolamine dihexadecanoyl  (cytosol)
   Genes: RXYL_RS01455

52. sn-Glycero-3-phosphocholine glycerophosphohydrolase (rxn00758_c0), EC 3.1.4.2, 3.1.4.46
   H2O + Glycerophosphocholine -> H+ + Glycerol-3-phosphate + Choline  (cytosol)
   Genes: RXYL_RS10380 and RXYL_RS10035 and RXYL_RS01545

53. sn-Glycero-3-phosphoethanolamine glycerophosphohydrolase (rxn01073_c0), EC 3.1.4.2, 3.1.4.46
   H2O + Glycerophosphoethanolamine -> H+ + Glycerol-3-phosphate + Aminoethanol  (cytosol)
   Genes: RXYL_RS10380 and RXYL_RS10035 and RXYL_RS01545